# Phosphatidylethanolamine Biosynthesis PE(15:0/20:4(6E,8Z,11Z,13E)-2OH(5S,15S)) (SMP0127146, PW128765)

Organism: Homo sapiens
Category: Metabolite Pathway / Metabolic

## Description
Phosphatidylethanolamines (PE) are a class of phospholipids that incorporate a phosphoric acid headgroup into a diacylglycerol backbone. They are the second most abundant phospholipid in eukaryotic cell membranes, and contrary to phosphatidylcholine, it is concentrated with phosphatidylserine in the cell membrane's inner leaflet. In Homo sapiens, there exist two phosphatidylethanolamine biosynthesis pathways. In the visualization, all enzymes that are dark green in colour are membrane-localized. The first pathway synthesizes phosphatidylethanolamine from ethanolamine via the Kennedy pathway. First, the cytosol-localized enzyme choline/ethanolamine kinase catalyzes the conversion of choline into phosphocholine. Second, choline-phosphate cytidylyltransferase, localized to the endoplasmic reticulum membrane, catalyzes the conversion of phosphocholine to CDP-choline. Last, choline/ethanolaminephosphotransferase catalyzes phosphatidylcholine biosynthesis from CDP-choline. It requires either magnesium or manganese ions as cofactors. Phosphatidylethanolamine is also synthesized from phosphatidylserine at the mitochondrial inner membrane by phosphatidylserine decarboxylase. Phosphatidylserine, itself, is synthesized using a base-exchange reaction with phosphatidylcholine. This reaction is catalyzed by phosphatidylserine synthase which is located in the endoplasmic reticulum membrane.

## Reactions among these elements
1. Ethanolamine + Adenosine triphosphate => O-Phosphoethanolamine + Adenosine diphosphate + Hydrogen Ion; enzyme: Choline/ethanolamine kinase (CHKA)
2. Cytidine triphosphate + O-Phosphoethanolamine => Pyrophosphate + CDP-ethanolamine; enzyme: Ethanolamine-phosphate cytidylyltransferase (PCYT2)

## Proteins
Choline/ethanolamine kinase (CHKB, Q9Y259); Ethanolamine-phosphate cytidylyltransferase (PCYT2, Q99447); PhosphatidylSerine SYnthase; Choline/EthanolaminePhosphoTransferase

## Genes in the diagram
CHKA, PTDSS1, PISD, CEPT1

## Metabolites
Adenosine diphosphate; Adenosine triphosphate; Carbon dioxide; CDP-ethanolamine; Choline; Cytidine monophosphate; Cytidine triphosphate; Ethanolamine; Hydrogen Ion; L-Serine; O-Phosphoethanolamine; Phosphatidylcholine; Pyrophosphate

## References
PMID 22791820, PMID 10893425, PMID 19915674, PMID 1618328, PMID 16554811, PMID 15489334, PMID 9083101, PMID 14702039